AGORA2 Clostridium difficile NAP08: Nucleotide salvage pathway
Organism: Clostridium difficile NAP08
4 reactions and 5 genes.

1. Adenine Phosphoribosyltransferase, EC 2.4.2.7, 2.4.2.8
   Adenine + 5-Phospho-alpha-D-ribose 1-diphosphate -> AMP + Diphosphate  (cytosol)
   Genes: 525259.3.peg.1433

2. Guanine Phosphoribosyltransferase, EC 2.4.2.22, 2.4.2.7, 2.4.2.8
   Guanine + 5-Phospho-alpha-D-ribose 1-diphosphate -> GMP + Diphosphate  (cytosol)
   Genes: 525259.3.peg.1556 or 525259.3.peg.639

3. Hypoxanthine Phosphoribosyltransferase (Hypoxanthine), EC 2.4.2.8
   Hypoxanthine + 5-Phospho-alpha-D-ribose 1-diphosphate -> IMP + Diphosphate  (cytosol)
   Genes: 525259.3.peg.1556 or 525259.3.peg.639

4. uracil phosphoribosyltransferase, EC 2.4.2.9
   5-Phospho-alpha-D-ribose 1-diphosphate + uracil -> Diphosphate + UMP  (cytosol)
   Genes: (525259.3.peg.3512 and 525259.3.peg.733) or 525259.3.peg.733